A KEGG organism pathway
Organism: Collimonas fungivorans (Prokaryotes > Bacteria > Betaproteobacteria > Collimonas)
The steps and any description are KEGG's general ones. This genome's genes are matched to them by orthology.

Reaction sequence 1:
1. Pyruvate => (S)-2-Acetolactate. (S)-2-Acetolactate + CO2 <=> 2 Pyruvate (R00226, EC 2.2.1.6). Catalysed by acetolactate synthase I/II/III large subunit: ilvI (CFU_1261); acetolactate synthase I/III small subunit: ilvN (CFU_1262).
2. (S)-2-Acetolactate <=> 3-Hydroxy-3-methyl-2-oxobutanoic acid (R05071, EC 1.1.1.86). Catalysed by ketol-acid reductoisomerase: ilvC (CFU_1263).
3. 3-Hydroxy-3-methyl-2-oxobutanoic acid => (R)-2,3-Dihydroxy-3-methylbutanoate. (R)-2,3-Dihydroxy-3-methylbutanoate + NADP+ <=> 3-Hydroxy-3-methyl-2-oxobutanoic acid + NADPH + H+ (R04440, EC 1.1.1.86). Catalysed by ketol-acid reductoisomerase: ilvC.
- Alternative to steps 2-3: (S)-2-Acetolactate => (R)-2,3-Dihydroxy-3-methylbutanoate. (R)-2,3-Dihydroxy-3-methylbutanoate + NADP+ <=> (S)-2-Acetolactate + NADPH + H+ (R04439, EC 1.1.1.86). Catalysed by ketol-acid reductoisomerase: ilvC.
4. (R)-2,3-Dihydroxy-3-methylbutanoate => 3-Methyl-2-oxobutanoic acid. (R)-2,3-Dihydroxy-3-methylbutanoate <=> 3-Methyl-2-oxobutanoic acid + H2O (R04441, EC 4.2.1.9). Catalysed by dihydroxy-acid dehydratase: ilvD (CFU_1687).
5. 3-Methyl-2-oxobutanoic acid <=> L-Valine. L-Valine + 2-Oxoglutarate <=> 3-Methyl-2-oxobutanoic acid + L-Glutamate (R01214, EC 2.6.1.42). Catalysed by branched-chain amino acid aminotransferase: ilvE (CFU_3789).
6. New starting compound: 2-Oxobutanoate => (S)-2-Aceto-2-hydroxybutanoate. Pyruvate + 2-Oxobutanoate <=> (S)-2-Aceto-2-hydroxybutanoate + CO2 (R08648, EC 2.2.1.6). Catalysed by acetolactate synthase I/II/III large subunit: ilvI; acetolactate synthase I/III small subunit: ilvN.
7. (S)-2-Aceto-2-hydroxybutanoate <=> (R)-3-Hydroxy-3-methyl-2-oxopentanoate (R05069, EC 1.1.1.86). Catalysed by ketol-acid reductoisomerase: ilvC.
8. (R)-3-Hydroxy-3-methyl-2-oxopentanoate => (R)-2,3-Dihydroxy-3-methylpentanoate. (R)-2,3-Dihydroxy-3-methylpentanoate + NADP+ <=> (R)-3-Hydroxy-3-methyl-2-oxopentanoate + NADPH + H+ (R05068, EC 1.1.1.86). Catalysed by ketol-acid reductoisomerase: ilvC.
9. (R)-2,3-Dihydroxy-3-methylpentanoate => (S)-3-Methyl-2-oxopentanoic acid. (R)-2,3-Dihydroxy-3-methylpentanoate <=> (S)-3-Methyl-2-oxopentanoic acid + H2O (R05070, EC 4.2.1.9). Catalysed by dihydroxy-acid dehydratase: ilvD.
10. (S)-3-Methyl-2-oxopentanoic acid <=> L-Isoleucine. L-Isoleucine + 2-Oxoglutarate <=> (S)-3-Methyl-2-oxopentanoic acid + L-Glutamate (R02199, EC 2.6.1.42). Catalysed by branched-chain amino acid aminotransferase: ilvE.

Reaction sequence 2:
1. L-Aspartate => 4-Phospho-L-aspartate. ATP + L-Aspartate <=> ADP + 4-Phospho-L-aspartate (R00480, EC 2.7.2.4). Catalysed by aspartate kinase: ask (CFU_2336).
2. 4-Phospho-L-aspartate => L-Aspartate 4-semialdehyde. L-Aspartate 4-semialdehyde + Orthophosphate + NADP+ <=> 4-Phospho-L-aspartate + NADPH + H+ (R02291, EC 1.2.1.11). Catalysed by aspartate-semialdehyde dehydrogenase: asd (CFU_1869).
3. L-Aspartate 4-semialdehyde => (2S,4S)-4-Hydroxy-2,3,4,5-tetrahydrodipicolinate. L-Aspartate 4-semialdehyde + Pyruvate <=> (2S,4S)-4-Hydroxy-2,3,4,5-tetrahydrodipicolinate + H2O (R10147, EC 4.3.3.7). Catalysed by 4-hydroxy-tetrahydrodipicolinate synthase: dapA (CFU_1678), dapA2 (CFU_2844).
4. (2S,4S)-4-Hydroxy-2,3,4,5-tetrahydrodipicolinate => 2,3,4,5-Tetrahydrodipicolinate. 2,3,4,5-Tetrahydrodipicolinate + NAD+ + H2O <=> (2S,4S)-4-Hydroxy-2,3,4,5-tetrahydrodipicolinate + NADH + H+ (R04198, EC 1.17.1.8). Catalysed by 4-hydroxy-tetrahydrodipicolinate reductase: dapB (CFU_3856). Alternatively: 2,3,4,5-Tetrahydrodipicolinate + NADP+ + H2O <=> (2S,4S)-4-Hydroxy-2,3,4,5-tetrahydrodipicolinate + NADPH + H+ (R04199, EC 1.17.1.8). Catalysed by 4-hydroxy-tetrahydrodipicolinate reductase: dapB.
5. 2,3,4,5-Tetrahydrodipicolinate => N-Succinyl-2-L-amino-6-oxoheptanedioate. Succinyl-CoA + 2,3,4,5-Tetrahydrodipicolinate + H2O <=> CoA + N-Succinyl-2-L-amino-6-oxoheptanedioate (R04365, EC 2.3.1.117). Catalysed by 2,3,4,5-tetrahydropyridine-2,6-dicarboxylate N-succinyltransferase: dapD (CFU_1289).
6. N-Succinyl-2-L-amino-6-oxoheptanedioate => N-Succinyl-LL-2,6-diaminoheptanedioate. N-Succinyl-LL-2,6-diaminoheptanedioate + 2-Oxoglutarate <=> N-Succinyl-2-L-amino-6-oxoheptanedioate + L-Glutamate (R04475, EC 2.6.1.17). Catalysed by acetylornithine/N-succinyldiaminopimelate aminotransferase: argD (CFU_3554); N-succinyldiaminopimelate aminotransferase: dapC (CFU_1290).
7. N-Succinyl-LL-2,6-diaminoheptanedioate => LL-2,6-Diaminoheptanedioate. N-Succinyl-LL-2,6-diaminoheptanedioate + H2O <=> Succinate + LL-2,6-Diaminoheptanedioate (R02734, EC 3.5.1.18). Catalysed by succinyl-diaminopimelate desuccinylase: dapE (CFU_1286), CFU_4228.
8. LL-2,6-Diaminoheptanedioate <=> meso-2,6-Diaminoheptanedioate (R02735, EC 5.1.1.7). Catalysed by diaminopimelate epimerase: dapF (CFU_4033).
9. meso-2,6-Diaminoheptanedioate => L-Lysine. meso-2,6-Diaminoheptanedioate <=> L-Lysine + CO2 (R00451, EC 4.1.1.20). Catalysed by diaminopimelate decarboxylase: lysA (CFU_0444).

Reaction sequence 3:
1. Phosphoenolpyruvate + D-Erythrose 4-phosphate => 2-Dehydro-3-deoxy-D-arabino-heptonate 7-phosphate. Phosphoenolpyruvate + D-Erythrose 4-phosphate + H2O <=> 2-Dehydro-3-deoxy-D-arabino-heptonate 7-phosphate + Orthophosphate (R01826, EC 2.5.1.54). Catalysed by 3-deoxy-7-phosphoheptulonate synthase: aroG (CFU_3237).
2. 2-Dehydro-3-deoxy-D-arabino-heptonate 7-phosphate => 3-Dehydroquinate. 2-Dehydro-3-deoxy-D-arabino-heptonate 7-phosphate <=> 3-Dehydroquinate + Orthophosphate (R03083, EC 4.2.3.4). Catalysed by shikimate kinase / 3-dehydroquinate synthase: aroB (CFU_0458).
3. 3-Dehydroquinate => 3-Dehydroshikimate. 3-Dehydroquinate <=> 3-Dehydroshikimate + H2O (R03084, EC 4.2.1.10). Catalysed by 3-dehydroquinate dehydratase II: aroQ (CFU_0779).
4. 3-Dehydroshikimate => Shikimate. Shikimate + NADP+ <=> 3-Dehydroshikimate + NADPH + H+ (R02413, EC 1.1.1.25). Catalysed by shikimate dehydrogenase: aroE (CFU_0787).
5. Shikimate => Shikimate 3-phosphate. ATP + Shikimate <=> ADP + Shikimate 3-phosphate (R02412, EC 2.7.1.71). Catalysed by shikimate kinase / 3-dehydroquinate synthase: aroB.
6. Shikimate 3-phosphate => 5-O-(1-Carboxyvinyl)-3-phosphoshikimate. Phosphoenolpyruvate + Shikimate 3-phosphate <=> Orthophosphate + 5-O-(1-Carboxyvinyl)-3-phosphoshikimate (R03460, EC 2.5.1.19). Catalysed by 3-phosphoshikimate 1-carboxyvinyltransferase: aroO (CFU_3751).
7. 5-O-(1-Carboxyvinyl)-3-phosphoshikimate => Chorismate. 5-O-(1-Carboxyvinyl)-3-phosphoshikimate <=> Chorismate + Orthophosphate (R01714, EC 4.2.3.5). Catalysed by chorismate synthase: aroC (CFU_2906).

Reaction sequence 4 (genes listed for only part of it):
1. 5-Phospho-alpha-D-ribose 1-diphosphate => 1-(5-Phospho-D-ribosyl)-ATP. 1-(5-Phospho-D-ribosyl)-ATP + Diphosphate <=> ATP + 5-Phospho-alpha-D-ribose 1-diphosphate (R01071, EC 2.4.2.17). Catalysed by ATP phosphoribosyltransferase: hisG (CFU_0514); ATP phosphoribosyltransferase regulatory subunit: hisZ (CFU_1924).
2. 1-(5-Phospho-D-ribosyl)-ATP => Phosphoribosyl-AMP. 1-(5-Phospho-D-ribosyl)-ATP + H2O <=> Phosphoribosyl-AMP + Diphosphate (R04035, EC 3.6.1.31). Catalysed by phosphoribosyl-ATP pyrophosphohydrolase: hisE (CFU_0522).
3. Phosphoribosyl-AMP => 5-(5-Phospho-D-ribosylaminoformimino)-1-(5-phosphoribosyl)-imidazole-4-carboxamide. Phosphoribosyl-AMP + H2O <=> 5-(5-Phospho-D-ribosylaminoformimino)-1-(5-phosphoribosyl)-imidazole-4-carboxamide (R04037, EC 3.5.4.19). Catalysed by phosphoribosyl-AMP cyclohydrolase: hisI (CFU_0521).
4. 5-(5-Phospho-D-ribosylaminoformimino)-1-(5-phosphoribosyl)-imidazole-4-carboxamide <=> N-(5'-Phospho-D-1'-ribulosylformimino)-5-amino-1-(5''-phospho-D-ribosyl)-4-imidazolecarboxamide (R04640, EC 5.3.1.16). Catalysed by phosphoribosylformimino-5-aminoimidazole carboxamide ribotide isomerase: hisA (CFU_0519).
5. N-(5'-Phospho-D-1'-ribulosylformimino)-5-amino-1-(5''-phospho-D-ribosyl)-4-imidazolecarboxamide => D-erythro-1-(Imidazol-4-yl)glycerol 3-phosphate. N-(5'-Phospho-D-1'-ribulosylformimino)-5-amino-1-(5''-phospho-D-ribosyl)-4-imidazolecarboxamide + L-Glutamine <=> D-erythro-1-(Imidazol-4-yl)glycerol 3-phosphate + 1-(5'-Phosphoribosyl)-5-amino-4-imidazolecarboxamide + L-Glutamate (R04558, EC 4.3.2.10). Catalysed by imidazole glycerol-phosphate synthase subunit HisF: hisF (CFU_0520); imidazole glycerol-phosphate synthase subunit HisH: hisH (CFU_0518).
6. D-erythro-1-(Imidazol-4-yl)glycerol 3-phosphate => 3-(Imidazol-4-yl)-2-oxopropyl phosphate. D-erythro-1-(Imidazol-4-yl)glycerol 3-phosphate <=> 3-(Imidazol-4-yl)-2-oxopropyl phosphate + H2O (R03457, EC 4.2.1.19). Catalysed by imidazoleglycerol-phosphate dehydratase: hisB (CFU_0517).
7. 3-(Imidazol-4-yl)-2-oxopropyl phosphate => L-Histidinol phosphate. L-Histidinol phosphate + 2-Oxoglutarate <=> 3-(Imidazol-4-yl)-2-oxopropyl phosphate + L-Glutamate (R03243, EC 2.6.1.9). Catalysed by histidinol-phosphate aminotransferase: CFU_3753, hisC (CFU_4237).
8. L-Histidinol phosphate => L-Histidinol. Reaction R03013. No gene is listed for this step.
9. L-Histidinol => L-Histidinal. L-Histidinol + NAD+ <=> L-Histidinal + NADH + H+ (R03012, EC 1.1.1.23). Catalysed by histidinol dehydrogenase: hisD (CFU_0515).
10. L-Histidinal => L-Histidine. L-Histidinal + H2O + NAD+ <=> L-Histidine + NADH + H+ (R01163, EC 1.1.1.23). Catalysed by histidinol dehydrogenase: hisD.

Reaction sequence 5:
1. Chorismate => Anthranilate. Chorismate + Ammonia <=> Anthranilate + Pyruvate + H2O (R00985, EC 4.1.3.27). Catalysed by anthranilate synthase component I: trpE (CFU_0702); anthranilate synthase component II: trpG (CFU_0701). Alternatively: Chorismate + L-Glutamine <=> Anthranilate + Pyruvate + L-Glutamate (R00986, EC 4.1.3.27). Catalysed by anthranilate synthase component I: trpE; anthranilate synthase component II: trpG.
2. Anthranilate => N-(5-Phospho-D-ribosyl)anthranilate. N-(5-Phospho-D-ribosyl)anthranilate + Diphosphate <=> Anthranilate + 5-Phospho-alpha-D-ribose 1-diphosphate (R01073, EC 2.4.2.18). Catalysed by anthranilate phosphoribosyltransferase: trpD (CFU_0700).
3. N-(5-Phospho-D-ribosyl)anthranilate <=> 1-(2-Carboxyphenylamino)-1-deoxy-D-ribulose 5-phosphate (R03509, EC 5.3.1.24). Catalysed by phosphoribosylanthranilate isomerase: trpF (CFU_1872).
4. 1-(2-Carboxyphenylamino)-1-deoxy-D-ribulose 5-phosphate => Indoleglycerol phosphate. 1-(2-Carboxyphenylamino)-1-deoxy-D-ribulose 5-phosphate <=> Indoleglycerol phosphate + CO2 + H2O (R03508, EC 4.1.1.48). Catalysed by indole-3-glycerol phosphate synthase: trpC (CFU_0699).
5. Indoleglycerol phosphate => L-Tryptophan. L-Serine + Indoleglycerol phosphate <=> L-Tryptophan + D-Glyceraldehyde 3-phosphate + H2O (R02722, EC 4.2.1.20). Catalysed by tryptophan synthase alpha chain: trpA (CFU_1874); tryptophan synthase beta chain: trpB (CFU_1873).

Reaction sequence 6:
1. L-Glutamate => N-Acetyl-L-glutamate. Acetyl-CoA + L-Glutamate <=> CoA + N-Acetyl-L-glutamate (R00259, EC 2.3.1.1). Catalysed by glutamate N-acetyltransferase / amino-acid N-acetyltransferase: argJ (CFU_3930); amino-acid N-acetyltransferase: argA (CFU_2971).
2. N-Acetyl-L-glutamate => N-Acetyl-L-glutamate 5-phosphate. ATP + N-Acetyl-L-glutamate <=> ADP + N-Acetyl-L-glutamate 5-phosphate (R02649, EC 2.7.2.8). Catalysed by acetylglutamate kinase: argB (CFU_4202).
3. N-Acetyl-L-glutamate 5-phosphate => N-Acetyl-L-glutamate 5-semialdehyde. N-Acetyl-L-glutamate 5-semialdehyde + Orthophosphate + NADP+ <=> N-Acetyl-L-glutamate 5-phosphate + NADPH + H+ (R03443, EC 1.2.1.38). Catalysed by N-acetyl-gamma-glutamyl-phosphate reductase: argC (CFU_3966).
4. N-Acetyl-L-glutamate 5-semialdehyde => N-Acetylornithine. N-Acetylornithine + 2-Oxoglutarate <=> N-Acetyl-L-glutamate 5-semialdehyde + L-Glutamate (R02283, EC 2.6.1.11). Catalysed by acetylornithine/N-succinyldiaminopimelate aminotransferase: argD.
5. N-Acetylornithine => L-Ornithine. N-Acetylornithine + H2O <=> Acetate + L-Ornithine (R00669, EC 3.5.1.16). Catalysed by acetylornithine deacetylase: argE (CFU_3996). Alternatively: N-Acetylornithine + L-Glutamate <=> L-Ornithine + N-Acetyl-L-glutamate (R02282, EC 2.3.1.35). Catalysed by glutamate N-acetyltransferase / amino-acid N-acetyltransferase: argJ.

Reaction sequence 7:
1. Glycerone phosphate <=> D-Glyceraldehyde 3-phosphate. D-Glyceraldehyde 3-phosphate <=> Glycerone phosphate (R01015, EC 5.3.1.1). Catalysed by triosephosphate isomerase (TIM): cbbJ (CFU_1589).
2. D-Glyceraldehyde 3-phosphate <=> 3-Phospho-D-glyceroyl phosphate. D-Glyceraldehyde 3-phosphate + Orthophosphate + NAD+ <=> 3-Phospho-D-glyceroyl phosphate + NADH + H+ (R01061, EC 1.2.1.12). Catalysed by glyceraldehyde 3-phosphate dehydrogenase (phosphorylating): gap (CFU_3254).
3. 3-Phospho-D-glyceroyl phosphate <=> 3-Phospho-D-glycerate. ATP + 3-Phospho-D-glycerate <=> ADP + 3-Phospho-D-glyceroyl phosphate (R01512, EC 2.7.2.3). Catalysed by phosphoglycerate kinase: pgk (CFU_3788).
4. 3-Phospho-D-glycerate <=> 2-Phospho-D-glycerate. 2-Phospho-D-glycerate <=> 3-Phospho-D-glycerate (R01518, EC 5.4.2.11). Catalysed by 2,3-bisphosphoglycerate-dependent phosphoglycerate mutase: gpmA (CFU_4064); 2,3-bisphosphoglycerate-dependent phosphoglycerate mutase: gpmB (CFU_3957).
5. 2-Phospho-D-glycerate <=> Phosphoenolpyruvate. 2-Phospho-D-glycerate <=> Phosphoenolpyruvate + H2O (R00658, EC 4.2.1.11). Catalysed by enolase 1/2/3: eno (CFU_1252).
6. Phosphoenolpyruvate => Pyruvate. ATP + Pyruvate <=> ADP + Phosphoenolpyruvate (R00200, EC 2.7.1.40). Catalysed by pyruvate kinase: pyk (CFU_3464), pykA (CFU_3787).

Reaction sequence 8:
1. L-Aspartate => 4-Phospho-L-aspartate. Reaction R00480 (ask), as in step 1 of reaction sequence 2.
2. 4-Phospho-L-aspartate => L-Aspartate 4-semialdehyde. Reaction R02291 (asd), as in step 2 of reaction sequence 2.
3. L-Aspartate 4-semialdehyde => L-Homoserine. L-Homoserine + NAD+ <=> L-Aspartate 4-semialdehyde + NADH + H+ (R01773, EC 1.1.1.3). Catalysed by homoserine dehydrogenase: hom (CFU_2457). Alternatively: L-Homoserine + NADP+ <=> L-Aspartate 4-semialdehyde + NADPH + H+ (R01775, EC 1.1.1.3). Catalysed by homoserine dehydrogenase: hom.
4. L-Homoserine => O-Phospho-L-homoserine. ATP + L-Homoserine <=> ADP + O-Phospho-L-homoserine (R01771, EC 2.7.1.39). Catalysed by homoserine kinase type II: thrB (CFU_0724).
5. O-Phospho-L-homoserine => L-Threonine. O-Phospho-L-homoserine + H2O <=> L-Threonine + Orthophosphate (R01466, EC 4.2.3.1). Catalysed by threonine synthase: thrC (CFU_2312).

Reaction sequence 9:
1. D-Fructose 6-phosphate + D-Glyceraldehyde 3-phosphate <=> D-Erythrose 4-phosphate + D-Xylulose 5-phosphate (R01067, EC 2.2.1.1). Catalysed by transketolase: tktA (CFU_1725), tktA2 (CFU_3256).
2. D-Erythrose 4-phosphate + D-Fructose 6-phosphate <=> Sedoheptulose 7-phosphate + D-Glyceraldehyde 3-phosphate. Sedoheptulose 7-phosphate + D-Glyceraldehyde 3-phosphate <=> D-Erythrose 4-phosphate + D-Fructose 6-phosphate (R08575, EC 2.2.1.2). Catalysed by transaldolase: talB (CFU_1438), talB2 (CFU_2948).
3. Sedoheptulose 7-phosphate + D-Glyceraldehyde 3-phosphate <=> D-Ribose 5-phosphate + D-Xylulose 5-phosphate (R01641, EC 2.2.1.1). Catalysed by transketolase: tktA, tktA2.
4. D-Xylulose 5-phosphate <=> D-Ribulose 5-phosphate. D-Ribulose 5-phosphate <=> D-Xylulose 5-phosphate (R01529, EC 5.1.3.1). Catalysed by ribulose-phosphate 3-epimerase: rpe (CFU_0704).
5. D-Ribulose 5-phosphate <=> D-Ribose 5-phosphate. D-Ribose 5-phosphate <=> D-Ribulose 5-phosphate (R01056, EC 5.3.1.6). Catalysed by ribose 5-phosphate isomerase A: rpiA (CFU_1299).

Reaction sequence 10:
1. Oxaloacetate + Acetyl-CoA => Citrate. Citrate + CoA <=> Acetyl-CoA + H2O + Oxaloacetate (R00351, EC 2.3.3.1, 2.3.3.5). Catalysed by citrate synthase: gltA (CFU_1751); 2-methylcitrate synthase: CFU_3533.
2. Citrate => Isocitrate. Citrate <=> cis-Aconitate + H2O (R01325, EC 4.2.1.3). Catalysed by aconitate hydratase: acnA (CFU_1740). Then: Isocitrate <=> cis-Aconitate + H2O (R01900, EC 4.2.1.3). Catalysed by aconitate hydratase: acnA. Alternatively: Citrate <=> Isocitrate (R01324, EC 4.2.1.3). Catalysed by aconitate hydratase: acnA.
3. Isocitrate => 2-Oxoglutarate. Isocitrate + NADP+ <=> Oxalosuccinate + NADPH + H+ (R01899, EC 1.1.1.42). Catalysed by isocitrate dehydrogenase: icdA (CFU_3268). Then: Oxalosuccinate <=> 2-Oxoglutarate + CO2 (R00268, EC 1.1.1.42). Catalysed by isocitrate dehydrogenase: icdA. Alternatively: Isocitrate + NADP+ <=> 2-Oxoglutarate + CO2 + NADPH + H+ (R00267, EC 1.1.1.42). Catalysed by isocitrate dehydrogenase: icdA. Alternatively: Isocitrate + NAD+ <=> 2-Oxoglutarate + CO2 + NADH + H+ (R00709, EC 1.1.1.41). Catalysed by isocitrate dehydrogenase (NAD+): citC (CFU_0031).

Reaction sequence 11:
1. 3-Phospho-D-glycerate <=> 3-Phosphonooxypyruvate. 3-Phospho-D-glycerate + NAD+ <=> 3-Phosphonooxypyruvate + NADH + H+ (R01513, EC 1.1.1.95). Catalysed by D-3-phosphoglycerate dehydrogenase / 2-oxoglutarate reductase: serA (CFU_4427).
2. 3-Phosphonooxypyruvate <=> O-Phospho-L-serine. O-Phospho-L-serine + 2-Oxoglutarate <=> 3-Phosphonooxypyruvate + L-Glutamate (R04173, EC 2.6.1.52). Catalysed by phosphoserine aminotransferase: serC (CFU_3755).
3. O-Phospho-L-serine => L-Serine. O-Phospho-L-serine + H2O <=> L-Serine + Orthophosphate (R00582, EC 3.1.3.3). Catalysed by phosphoserine phosphatase: serB (CFU_1789).

Reaction sequence 12:
1. Chorismate <=> Prephenate (R01715, EC 5.4.99.5). Catalysed by chorismate mutase / prephenate dehydratase: pheA (CFU_3754).
2. Prephenate => Phenylpyruvate. Prephenate <=> Phenylpyruvate + H2O + CO2 (R01373, EC 4.2.1.51, 4.2.1.91). Catalysed by cyclohexadienyl dehydratase: CFU_4385; chorismate mutase / prephenate dehydratase: pheA.
3. Phenylpyruvate => L-Phenylalanine. L-Phenylalanine + 2-Oxoglutarate <=> Phenylpyruvate + L-Glutamate (R00694, EC 2.6.1.57, 2.6.1.9). Catalysed by histidinol-phosphate aminotransferase: CFU_3753, hisC; aromatic-amino-acid transaminase: tyrB (CFU_3136).

Reaction sequence 13:
1. Chorismate => Prephenate. Reaction R01715 (pheA), as in step 1 of reaction sequence 12.
2. Prephenate => 3-(4-Hydroxyphenyl)pyruvate. Prephenate + NAD+ <=> 3-(4-Hydroxyphenyl)pyruvate + CO2 + NADH + H+ (R01728, EC 1.3.1.12). Catalysed by prephenate dehydrogenase: tyrA (CFU_3752).
3. 3-(4-Hydroxyphenyl)pyruvate => L-Tyrosine. L-Tyrosine + 2-Oxoglutarate <=> 3-(4-Hydroxyphenyl)pyruvate + L-Glutamate (R00734, EC 2.6.1.57, 2.6.1.9). Catalysed by histidinol-phosphate aminotransferase: CFU_3753, hisC; aromatic-amino-acid transaminase: tyrB.

Reaction sequence 14:
1. L-Glutamate => L-Glutamyl 5-phosphate. ATP + L-Glutamate <=> ADP + L-Glutamyl 5-phosphate (R00239, EC 2.7.2.11). Catalysed by glutamate 5-kinase: proB (CFU_3896).
2. L-Glutamyl 5-phosphate => L-Glutamate 5-semialdehyde. L-Glutamate 5-semialdehyde + Orthophosphate + NADP+ <=> L-Glutamyl 5-phosphate + NADPH + H+ (R03313, EC 1.2.1.41). Catalysed by glutamate-5-semialdehyde dehydrogenase: proA (CFU_3861).
3. L-Glutamate 5-semialdehyde => (S)-1-Pyrroline-5-carboxylate. L-Glutamate 5-semialdehyde <=> (S)-1-Pyrroline-5-carboxylate + H2O (R03314). Non-enzymatic.
4. (S)-1-Pyrroline-5-carboxylate => L-Proline. L-Proline + NADP+ <=> (S)-1-Pyrroline-5-carboxylate + NADPH + H+ (R01251, EC 1.5.1.2). Catalysed by pyrroline-5-carboxylate reductase: proC (CFU_0757).

Reaction sequence 15:
1. Carbamoyl phosphate + L-Ornithine => L-Citrulline. Carbamoyl phosphate + L-Ornithine <=> Orthophosphate + L-Citrulline (R01398, EC 2.1.3.3). Catalysed by ornithine carbamoyltransferase: argF (CFU_3231).
2. L-Citrulline + L-Aspartate => N-(L-Arginino)succinate. ATP + L-Citrulline + L-Aspartate <=> AMP + Diphosphate + N-(L-Arginino)succinate (R01954, EC 6.3.4.5). Catalysed by argininosuccinate synthase: argG2 (CFU_2837), argG (CFU_3232).
3. N-(L-Arginino)succinate => L-Arginine + Fumarate. N-(L-Arginino)succinate <=> Fumarate + L-Arginine (R01086, EC 4.3.2.1). Catalysed by argininosuccinate lyase: argH (CFU_2935).

Reaction sequence 16:
1. L-Serine + L-Homocysteine => L-Cystathionine. L-Serine + L-Homocysteine <=> L-Cystathionine + H2O (R01290, EC 4.2.1.22). Catalysed by cystathionine beta-synthase: cysM (CFU_1537).
2. L-Cystathionine => L-Cysteine. L-Cystathionine + H2O <=> L-Cysteine + Ammonia + 2-Oxobutanoate (R01001, EC 4.4.1.1). Catalysed by cystathionine gamma-lyase: metB (CFU_1538).

Reaction sequence 17 (genes listed for only part of it):
1. L-Aspartate => 4-Phospho-L-aspartate. Reaction R00480 (ask), as in step 1 of reaction sequence 2.
2. 4-Phospho-L-aspartate => L-Aspartate 4-semialdehyde. Reaction R02291 (asd), as in step 2 of reaction sequence 2.
3. L-Aspartate 4-semialdehyde => L-Homoserine. Reaction R01773 (hom), as in step 3 of reaction sequence 8. Alternatively: Reaction R01775 (hom), as in step 3 of reaction sequence 8.
4. L-Homoserine => O-Succinyl-L-homoserine. Succinyl-CoA + L-Homoserine <=> CoA + O-Succinyl-L-homoserine (R01777, EC 2.3.1.46). Catalysed by homoserine O-acetyltransferase/O-succinyltransferase: metA (CFU_2789), metX (CFU_4153).
5. O-Succinyl-L-homoserine => L-Cystathionine. Reaction R03260. No gene is listed for this step.
6. From the product of step 3: L-Homoserine => O-Phospho-L-homoserine. Reaction R01771 (thrB), as in step 4 of reaction sequence 8.
7. O-Phospho-L-homoserine => L-Cystathionine. Reaction R13363. No gene is listed for this step.
8. L-Cystathionine => L-Homocysteine. L-Cystathionine + H2O <=> L-Homocysteine + Ammonia + Pyruvate (R01286, EC 4.4.1.13). Catalysed by cysteine-S-conjugate beta-lyase: metC (CFU_1688), metC2 (CFU_1780).
9. L-Homocysteine => L-Methionine. 5-Methyltetrahydrofolate + L-Homocysteine <=> Tetrahydrofolate + L-Methionine (R00946, EC 2.1.1.13). Catalysed by 5-methyltetrahydrofolate--homocysteine methyltransferase: metH (CFU_4139). Alternatively: 5-Methyltetrahydropteroyltri-L-glutamate + L-Homocysteine <=> Tetrahydropteroyltri-L-glutamate + L-Methionine (R04405, EC 2.1.1.14). Catalysed by 5-methyltetrahydropteroyltriglutamate--homocysteine methyltransferase: metE (CFU_1543).

Reaction sequence 18 (genes listed for only part of it):
1. Pyruvate => (R)-2-Methylmalate. Reaction R07399. No gene is listed for this step.
2. (R)-2-Methylmalate => 2-Methylmaleate. (R)-2-Methylmalate <=> 2-Methylmaleate + H2O (R03896, EC 4.2.1.35). Catalysed by 3-isopropylmalate/(R)-2-methylmalate dehydratase large subunit: leuC (CFU_1866); 3-isopropylmalate/(R)-2-methylmalate dehydratase small subunit: leuD (CFU_1867).
3. 2-Methylmaleate => D-erythro-3-Methylmalate. 2-Methylmaleate + H2O <=> D-erythro-3-Methylmalate (R03898, EC 4.2.1.35). Catalysed by 3-isopropylmalate/(R)-2-methylmalate dehydratase large subunit: leuC; 3-isopropylmalate/(R)-2-methylmalate dehydratase small subunit: leuD.
4. D-erythro-3-Methylmalate => 2-Oxobutanoate. 2-Oxobutanoate + CO2 + NADH + H+ <=> D-erythro-3-Methylmalate + NAD+ (R00994, EC 1.1.1.85). Catalysed by 3-isopropylmalate dehydrogenase: leuB (CFU_1868).

Reaction sequence 19 (genes listed for only part of it):
1. D-Ribulose 5-phosphate + Formaldehyde <=> D-arabino-Hex-3-ulose 6-phosphate. Reaction R05338. No gene is listed for this step.
2. D-arabino-Hex-3-ulose 6-phosphate <=> D-Fructose 6-phosphate. Reaction R05339. No gene is listed for this step.
3. D-Fructose 6-phosphate <=> D-Fructose 1,6-bisphosphate. ATP + D-Fructose 6-phosphate <=> ADP + D-Fructose 1,6-bisphosphate (R00756, EC 2.7.1.11). Catalysed by ATP-dependent phosphofructokinase / diphosphate-dependent phosphofructokinase: pfkA (CFU_2567).
4. D-Fructose 1,6-bisphosphate <=> D-Glyceraldehyde 3-phosphate. D-Fructose 1,6-bisphosphate <=> Glycerone phosphate + D-Glyceraldehyde 3-phosphate (R01068, EC 4.1.2.13). Catalysed by fructose-bisphosphate aldolase, class I: fbaB (CFU_2568); fructose-bisphosphate aldolase, class II: cbbA (CFU_3786).

Further reactions:
- N-Acetyl-L-citrulline => L-Citrulline. N-Acetyl-L-citrulline + H2O <=> Acetate + L-Citrulline (R09107, EC 3.5.1.16). Catalysed by acetylornithine deacetylase: argE.
- L-Threonine => 2-Oxobutanoate. L-Threonine <=> 2-Oxobutanoate + Ammonia (R00996, EC 4.3.1.19). Catalysed by threonine dehydratase: CFU_0328, ilvA (CFU_0624); L-serine/L-threonine ammonia-lyase: sdsL (CFU_4268).
- L-Methionine => S-Adenosyl-L-methionine. Orthophosphate + Diphosphate + S-Adenosyl-L-methionine <=> ATP + L-Methionine + H2O (R00177, EC 2.5.1.6). Catalysed by S-adenosylmethionine synthetase: metK (CFU_4030).
- S-Adenosyl-L-homocysteine => S-Ribosyl-L-homocysteine. S-Adenosyl-L-homocysteine + H2O <=> S-Ribosyl-L-homocysteine + Adenine (R00194, EC 3.2.2.9). Catalysed by adenosylhomocysteine nucleosidase: CFU_4215.
- Prephenate => L-Arogenate. Oxaloacetate + L-Arogenate <=> L-Aspartate + Prephenate (R01731, EC 2.6.1.57). Catalysed by aromatic-amino-acid transaminase: tyrB.
- L-Arogenate => L-Phenylalanine. L-Arogenate <=> L-Phenylalanine + H2O + CO2 (R00691, EC 4.2.1.51, 4.2.1.91). Catalysed by cyclohexadienyl dehydratase: CFU_4385; chorismate mutase / prephenate dehydratase: pheA.
- L-Serine => O-Acetyl-L-serine. L-Serine + Acetyl-CoA <=> O-Acetyl-L-serine + CoA (R00586, EC 2.3.1.30). Catalysed by serine O-acetyltransferase: cysE (CFU_2026), cysE2 (CFU_2345).
- D-Ribose 5-phosphate => 5-Phospho-alpha-D-ribose 1-diphosphate. ATP + D-Ribose 5-phosphate <=> AMP + 5-Phospho-alpha-D-ribose 1-diphosphate (R01049, EC 2.7.6.1). Catalysed by ribose-phosphate pyrophosphokinase: prsA (CFU_0611).
- L-Aspartate 4-semialdehyde => L-2,4-Diaminobutanoate. L-Glutamate + L-Aspartate 4-semialdehyde <=> 2-Oxoglutarate + L-2,4-Diaminobutanoate (R06977, EC 2.6.1.76). Catalysed by diaminobutyrate-2-oxoglutarate transaminase: CFU_2187.
- 3-Methyl-2-oxobutanoic acid => alpha-Isopropylmalate. alpha-Isopropylmalate + CoA <=> Acetyl-CoA + 3-Methyl-2-oxobutanoic acid + H2O (R01213, EC 2.3.3.13). Catalysed by 2-isopropylmalate synthase: leuA (CFU_1270), leuA2 (CFU_1522).
- alpha-Isopropylmalate => (2R,3S)-3-Isopropylmalate. (2R,3S)-3-Isopropylmalate <=> alpha-Isopropylmalate (R10170, EC 4.2.1.33). Catalysed by 3-isopropylmalate/(R)-2-methylmalate dehydratase large subunit: leuC; 3-isopropylmalate/(R)-2-methylmalate dehydratase small subunit: leuD.
- (2R,3S)-3-Isopropylmalate => 4-Methyl-2-oxopentanoate. (2R,3S)-3-Isopropylmalate + NAD+ <=> 4-Methyl-2-oxopentanoate + CO2 + NADH + H+ (R10052, EC 1.1.1.85). Catalysed by 3-isopropylmalate dehydrogenase: leuB.
- L-Aspartate => L-Alanine. L-Aspartate <=> L-Alanine + CO2 (R00397, EC 4.1.1.12). Catalysed by aspartate 4-decarboxylase: asdA (CFU_0143).
- L-Glutamine => L-Glutamate. 2 L-Glutamate + NADP+ <=> L-Glutamine + 2-Oxoglutarate + NADPH + H+ (R00114, EC 1.4.1.13). Catalysed by glutamate synthase (NADPH) large chain: gltB (CFU_0502); glutamate synthase (NADPH) small chain: gltD (CFU_0503).
- Glycine <=> L-Serine. 5,10-Methylenetetrahydrofolate + Glycine + H2O <=> Tetrahydrofolate + L-Serine (R00945, EC 2.1.2.1). Catalysed by glycine hydroxymethyltransferase: glyA (CFU_3106), glyA2 (CFU_3400).
- L-Serine => Pyruvate. L-Serine <=> Pyruvate + Ammonia (R00220, EC 4.3.1.17, 4.3.1.19). Catalysed by L-serine dehydratase: sdaA (CFU_3083); threonine dehydratase: CFU_0328, ilvA; L-serine/L-threonine ammonia-lyase: sdsL.
- 2-Oxoglutarate <=> L-Glutamate. L-Alanine + 2-Oxoglutarate <=> Pyruvate + L-Glutamate (R00258, EC 2.6.1.2). Catalysed by alanine-synthesizing transaminase: CFU_2458.
- (S)-1-Pyrroline-5-carboxylate => L-Proline. L-Proline + NAD+ <=> (S)-1-Pyrroline-5-carboxylate + NADH + H+ (R01248, EC 1.5.1.2). Catalysed by pyrroline-5-carboxylate reductase: proC.
- L-Phenylalanine => L-Tyrosine. Tetrahydrobiopterin + L-Phenylalanine + Oxygen <=> Dihydrobiopterin + L-Tyrosine + H2O (R01795, EC 1.14.16.1). Catalysed by phenylalanine-4-hydroxylase: pah (CFU_4019).
- O-Acetyl-L-serine => S-Sulfo-L-cysteine. O-Acetyl-L-serine + Thiosulfate <=> S-Sulfo-L-cysteine + Acetate (R03132, EC 2.5.1.144). Catalysed by S-sulfo-L-cysteine synthase (O-acetyl-L-serine-dependent): cysK (CFU_3741).
- L-Histidinol => L-Histidine. L-Histidinol + 2 NAD+ + H2O <=> L-Histidine + 2 NADH + 2 H+ (R01158, EC 1.1.1.23). Catalysed by histidinol dehydrogenase: hisD.
- L-Leucine <=> 4-Methyl-2-oxopentanoate. L-Leucine + 2-Oxoglutarate <=> 4-Methyl-2-oxopentanoate + L-Glutamate (R01090, EC 2.6.1.42). Catalysed by branched-chain amino acid aminotransferase: ilvE.

The pathway described above: Biosynthesis of amino acids - Collimonas fungivorans
KEGG pathway cfu01230
Class: Pathway map

Modules complete in this genome:
- Valine/isoleucine biosynthesis, pyruvate => valine / 2-oxobutanoate => isoleucine (M00019)
- Serine biosynthesis, glycerate-3P => serine (M00020)
- Shikimate pathway, phosphoenolpyruvate + erythrose-4P => chorismate (M00022)
- Tryptophan biosynthesis, chorismate => tryptophan (M00023)
- Phenylalanine biosynthesis, chorismate => phenylpyruvate => phenylalanine (M00024)
- Tyrosine biosynthesis, chorismate => HPP => tyrosine (M00025)
- Histidine biosynthesis, PRPP => histidine (M00026)
- Ornithine biosynthesis, glutamate => ornithine (M00028)
- Cysteine biosynthesis, homocysteine + serine => cysteine (M00338)
- Citrate cycle, first carbon oxidation, oxaloacetate => 2-oxoglutarate (M00010)
- Glycolysis, core module involving three-carbon compounds (M00002)
- PRPP biosynthesis, ribose-5P => PRPP (M00005)
- Pentose phosphate pathway, non-oxidative phase, fructose-6P => ribose-5P (M00007)
- Proline biosynthesis, glutamate => proline (M00015)
- Lysine biosynthesis, succinyl-DAP pathway, aspartate => lysine (M00016)
- Threonine biosynthesis, aspartate => homoserine => threonine (M00018)
- Isoleucine biosynthesis, threonine => 2-oxobutanoate => isoleucine (M00570)
- Leucine biosynthesis, 2-oxoisovalerate => 2-oxoisocaproate (M00432)
- Arginine biosynthesis, ornithine => arginine (M00844)
